One subsystem of AGORA2 Streptococcus agalactiae MRI Z1 200, a genome-scale metabolic model of Streptococcus agalactiae MRI Z1 200, version 2.01: 6 reactions and 5 genes.

- ATP + myo-inositol 1,3,4,6-tetrakisphosphate(8-) → ADP + H+ + myo-inositol 1,3,4,5,6-pentakisphosphate(10-) in the cytosol. ATP:1D-Myo-Inositol-1, 3, 4, 6-Tetrakisphosphate 5-Phosphotransferase (EC 2.7.1.140), encoded by SAG0113_RS0107825 or WP_000604238.1. Rhea 12720; KEGG R03478.
- H2O + myo-inositol hexakisphosphate(12-) ⇌ myo-inositol 1,3,4,5,6-pentakisphosphate(10-) + phosphate in the cytosol. myo-Inositol-hexakisphosphate 6-phosphohydrolase, encoded by SAG0113_RS0102695.
- H2O + 1D-myo-inositol 1-phosphate(2-) → myo-inositol + phosphate in the cytosol. Myo-Inositol 1-Phosphatase (EC 3.1.3.25), encoded by SAG0113_RS0104340. Rhea 27673; KEGG R01185; MetaNetX MNXR101570.
- H2O + 1D-myo-inositol 3-phosphate(2-) → myo-inositol + phosphate in the cytosol. Myo-Inositol 3-Phosphatase (EC 3.1.3.25), encoded by SAG0113_RS0104340. Rhea 30742; KEGG R01187; MetaNetX MNXR101574.
- H2O + 1D-myo-inositol 4-phosphate(2-) → myo-inositol + phosphate in the cytosol. Myo-Inositol 4-Phosphatase (EC 3.1.3.25), encoded by SAG0113_RS0104340. Rhea 30738; KEGG R01186; MetaNetX MNXR101579.
- ATP + 1-phosphatidyl-1D-myo-inositol 4-phosphate(3-) ⇌ ADP + H+ + phosphatidylinositol 4,5-bisphosphate in the cytosol. ATP:1-phosphatidyl-1D-myo-inositol-4-phosphate 5-phosphotransferase, encoded by QOR44_RS03075 [WP_001127193.1].

Genes: SAG0113_RS0107825, WP_000604238.1, SAG0113_RS0104340, SAG0113_RS0102695, QOR44_RS03075

Subsystem: Inositol phosphate metabolism